AGORA2 Streptococcus oralis Uo5: Terpenoid backbone biosynthesis
Organism: Streptococcus oralis Uo5
6 reactions and 2 genes.

reaction | equation | compartment | EC | gene rule | PMID
1-deoxy-D-xylulose reductoisomerase | 1-deoxy-D-xylulose 5-phosphate + H+ + NADPH => 2-C-methyl-D-erythritol 4-phosphate + NADP+ | cytosol | 1.1.1.267 | - | -
2-C-methyl-D-erythritol 4-phosphate cytidylyltransferase | 2-C-methyl-D-erythritol 4-phosphate + CTP + H+ => 4-(cytidine 5-diphospho)-2-C-methyl-D-erythritol + Diphosphate | cytosol | 2.7.7.60 | g.3717.peg.1587 | -
geranylgeranyltranstransferase | 2-trans,6-trans,10-trans-geranylgeranyl diphosphate(3-) + Isopentenyl diphosphate => all-trans-Pentaprenyl diphosphate + Diphosphate | cytosol | 2.5.1.81 | g.3717.peg.1077 | -
trans-pentaprenyltranstransferase | Isopentenyl diphosphate + all-trans-Pentaprenyl diphosphate => all-trans-Hexaprenyl diphosphate + Diphosphate | cytosol | 2.5.1.90 | g.3717.peg.1077 | -
trans-hexaprenyltranstransferase | all-trans-Hexaprenyl diphosphate + Isopentenyl diphosphate => all-trans-Heptaprenyl diphosphate + Diphosphate | cytosol | 2.5.1.30 | g.3717.peg.1077 | -
all-trans-Heptaprenyltransferase | all-trans-Heptaprenyl diphosphate + Isopentenyl diphosphate => all-trans-Octaprenyl diphosphate + Diphosphate | cytosol | 2.5.1.90 | g.3717.peg.1077 | -

Genes: g.3717.peg.1077, g.3717.peg.1587